Pathway: Ascorbate and aldarate metabolism - Klebsiella variicola 342
KEGG pathway kpe00053
Organism: Klebsiella variicola 342 (Prokaryotes > Bacteria > Enterobacteria > Klebsiella)
Derived from the reference map by orthology, which does not show that the pathway is active here.
Class: Metabolism > Carbohydrate metabolism

Ascorbate degradation, ascorbate => D-xylulose-5P (module M00550, complete in this genome):
1) Ascorbate => L-Ascorbate 6-phosphate. Protein N(pi)-phospho-L-histidine + Ascorbate <=> Protein histidine + L-Ascorbate 6-phosphate (R07671, EC 2.7.1.194). Catalysed by ascorbate PTS system EIIA or EIIAB component: KPK_4333, ulaC (KPK_5079), cmtB (KPK_B0036), KPK_5484; ascorbate PTS system EIIB component: KPK_4334, ulaB (KPK_5080), KPK_5488; ascorbate PTS system EIIC component: KPK_4335, ulaA (KPK_5081), KPK_5487.
2) L-Ascorbate 6-phosphate => 3-Dehydro-L-gulonate 6-phosphate. L-Ascorbate 6-phosphate + H2O <=> 3-Dehydro-L-gulonate 6-phosphate (R07677, EC 3.1.1.-). Catalysed by L-ascorbate 6-phosphate lactonase: KPK_5082.
3) 3-Dehydro-L-gulonate 6-phosphate => L-Xylulose 5-phosphate. 3-Dehydro-L-gulonate 6-phosphate + H+ <=> L-Xylulose 5-phosphate + CO2 (R07125, EC 4.1.1.85). Catalysed by 3-dehydro-L-gulonate-6-phosphate decarboxylase: ulaD (KPK_5078), sgbH (KPK_0161).
4) L-Xylulose 5-phosphate => L-Ribulose 5-phosphate. L-Ribulose 5-phosphate <=> L-Xylulose 5-phosphate (R03244, EC 5.1.3.22). Catalysed by L-ribulose-5-phosphate 3-epimerase: ulaE (KPK_5077), KPK_0160.
5) L-Ribulose 5-phosphate <=> D-Xylulose 5-phosphate (R05850, EC 5.1.3.4). Catalysed by L-ribulose-5-phosphate 4-epimerase: ulaF (KPK_5076), sgbE (KPK_0159), araD (KPK_4682).

UDP-GlcA/GalA biosynthesis, UDP-Glc => UDP-GlcA => UDP-GalA (module M00999, complete in this genome):
1) UDP-glucose => UDP-glucuronate. UDP-glucose + H2O + 2 NAD+ <=> UDP-glucuronate + 2 NADH + 2 H+ (R00286, EC 1.1.1.22). Catalysed by UDPglucose 6-dehydrogenase: ugd (KPK_1670).
2) UDP-glucuronate <=> UDP-D-galacturonate (R01385, EC 5.1.3.6). Catalysed by UDP-glucuronate 4-epimerase: KPK_1672.

Further reactions:
- L-Gulonate <=> L-Gulono-1,4-lactone. L-Gulono-1,4-lactone + H2O <=> L-Gulonate (R02933, EC 3.1.1.17). Catalysed by gluconolactonase: KPK_0112.
- D-Glucarate <=> 5-Dehydro-4-deoxy-D-glucarate. D-Glucarate <=> 5-Dehydro-4-deoxy-D-glucarate + H2O (R02752, EC 4.2.1.40). Catalysed by glucarate dehydratase: gudD (KPK_0992).
- 2,5-Dioxopentanoate <=> 2-Oxoglutarate. 2,5-Dioxopentanoate + NADP+ + H2O <=> 2-Oxoglutarate + NADPH + H+ (R00264, EC 1.2.1.26). Catalysed by 2,5-dioxopentanoate dehydrogenase: aldH (KPK_4822).
- 5-Dehydro-4-deoxy-D-glucarate <=> 2-Hydroxy-3-oxopropanoate + Pyruvate. 5-Dehydro-4-deoxy-D-glucarate <=> Pyruvate + 2-Hydroxy-3-oxopropanoate (R02754, EC 4.1.2.20). Catalysed by 2-dehydro-3-deoxyglucarate aldolase: garL (KPK_0572).
- 2-Hydroxy-3-oxopropanoate + Pyruvate <=> 2-Dehydro-3-deoxy-D-glucarate (R03277, EC 4.1.2.20). Catalysed by 2-dehydro-3-deoxyglucarate aldolase: garL.
- D-Glucarate <=> 2-Dehydro-3-deoxy-D-glucarate. D-Glucarate <=> 2-Dehydro-3-deoxy-D-glucarate + H2O (R08056, EC 4.2.1.40). Catalysed by glucarate dehydratase: gudD.
- L-Galactonate => D-Tagaturonate. L-Galactonate + NAD+ <=> D-Tagaturonate + NADH + H+ (R12146, EC 1.1.1.414). Catalysed by L-galactonate 5-dehydrogenase: KPK_4815.
- L-Arabinono-1,4-lactone <=> L-Arabinonate. L-Arabinono-1,4-lactone + H2O <=> L-Arabinonate (R02526, EC 3.1.1.15). Catalysed by L-arabinonolactonase: KPK_B0074.
- 3-Dehydro-L-gulonate <=> (4R,5S)-4,5,6-Trihydroxy-2,3-dioxohexanoate. 3-Dehydro-L-gulonate + NAD+ <=> (4R,5S)-4,5,6-Trihydroxy-2,3-dioxohexanoate + NADH + H+ (R02637, EC 1.1.1.130). Catalysed by 3-dehydro-L-gulonate 2-dehydrogenase: dlgD (KPK_0166).
- 3-Dehydro-L-gulonate <=> (4R,5S)-4,5,6-Trihydroxy-2,3-dioxohexanoate. 3-Dehydro-L-gulonate + NADP+ <=> (4R,5S)-4,5,6-Trihydroxy-2,3-dioxohexanoate + NADPH + H+ (R02639, EC 1.1.1.130). Catalysed by 3-dehydro-L-gulonate 2-dehydrogenase: dlgD.
- D-Galactarate <=> 5-Dehydro-4-deoxy-D-glucarate. D-Galactarate <=> 5-Dehydro-4-deoxy-D-glucarate + H2O (R05608, EC 4.2.1.42). Catalysed by galactarate dehydratase: garD (KPK_0570); L-talarate/galactarate dehydratase: KPK_2460.
- 3-Dehydro-L-gulonate => 3-Dehydro-L-gulonate 6-phosphate. 3-Dehydro-L-gulonate + ATP <=> 3-Dehydro-L-gulonate 6-phosphate + ADP (R07127, EC 2.7.1.53). Catalysed by L-xylulokinase: lyx (KPK_0162), KPK_4467.

Modules complete in this genome:
- Ascorbate degradation, ascorbate => D-xylulose-5P (M00550)
- UDP-GlcA/GalA biosynthesis, UDP-Glc => UDP-GlcA => UDP-GalA (M00999)
